One subsystem of Burkholderiales bacterium 1_1_47 (cgj-tang/MAMBO_MCMC_run), a genome-scale metabolic model of Burkholderiales bacterium: 8 reactions and 9 genes.
The model file names no subsystems; reactions are grouped by the subsystem or pathway that their identifiers have in BiGG, VMH, KEGG or MetaCyc, so a group may be only a fragment of its pathway.

reaction | equation | compartment | EC | gene rule | PMID
arabinose-5-phosphate isomerase | D-ribulose 5-phosphate(2-) ⇌ D-Arabinose 5-phosphate | cytosol | 5.3.1.13 | 0000000.0.peg.137 | -
alcohol dehydrogenase (glycerol) | D-Glyceraldehyde + proton + Nicotinamide adenine dinucleotide - reduced ⇌ Glycerol + Nicotinamide adenine dinucleotide | cytosol | 1.1.1.1 | 0000000.0.peg.943 | -
glycerol kinase | ATP + Glycerol → ADP + Glycerol 3-phosphate + proton | cytosol | 2.1.4.1 | 0000000.0.peg.2222 | -
altronate hydrolase | D-Altronate → 2-Dehydro-3-deoxy-D-gluconate + Water | cytosol | 4.2.1.7 | 0000000.0.peg.2289 | -
Phosphoglycolate phosphatase | 2-phosphonatoglycolate(3-) + Water → glycolate + hydrogenphosphate | cytosol | 3.1.3.18 | 0000000.0.peg.44 | -
tartronate semialdehyde reductase | 2-Hydroxy-3-oxopropanoate + proton + Nicotinamide adenine dinucleotide - reduced ⇌ D-glycerate + Nicotinamide adenine dinucleotide | cytosol | 1.1.1.60 | 0000000.0.peg.677 | -
UDPglucose 4-epimerase | UDPglucose ⇌ UDP-D-galactose(2-) | cytosol | 5.1.3.2 | 0000000.0.peg.1632 or 0000000.0.peg.603 | -
xylulokinase | ATP + D-xylulose → ADP + proton + D-xylulose 5-phosphate(2-) | cytosol | 2.7.1.17 | 0000000.0.peg.1829 | -

Genes: 0000000.0.peg.137, 0000000.0.peg.943, 0000000.0.peg.2289, 0000000.0.peg.2222, 0000000.0.peg.44, 0000000.0.peg.677, 0000000.0.peg.1632, 0000000.0.peg.603, 0000000.0.peg.1829

Subsystem: Alternate Carbon Metabolism